A KEGG organism pathway
Organism: Shewanella rhizosphaerae (Prokaryotes > Bacteria > other Gammaproteobacteria > Shewanella) (part 7 of 9)
Derived from the reference map by orthology, which does not show that the pathway is active here.

Further reactions
- L-erythro-4-Hydroxyglutamate <=> L-4-Hydroxyglutamate semialdehyde. L-erythro-4-Hydroxyglutamate + NADH + H+ <=> L-4-Hydroxyglutamate semialdehyde + NAD+ + H2O (R05051, EC 1.2.1.88). Catalysed by RHH-type transcriptional regulator, proline utilization regulon repressor / proline dehydrogenase / delta 1-pyrroline-5-carboxylate dehydrogenase: putA.
- L-Serine + Glyoxylate <=> Glycine + Hydroxypyruvate. L-Serine + Pyruvate <=> Hydroxypyruvate + L-Alanine (R00585, EC 2.6.1.51). Catalysed by alanine-glyoxylate transaminase / serine-glyoxylate transaminase / serine-pyruvate transaminase: K0I63_01490.
- Glycine <=> L-2-Amino-3-oxobutanoic acid. Acetyl-CoA + Glycine <=> CoA + L-2-Amino-3-oxobutanoic acid (R00371, EC 2.3.1.29). Catalysed by glycine C-acetyltransferase: K0I63_19215.
- Glycine <=> L-Threonine. L-Threonine <=> Glycine + Acetaldehyde (R00751, EC 4.1.2.48). Catalysed by threonine aldolase: ltaE (K0I63_05860).
- L-Threonine <=> L-2-Amino-3-oxobutanoic acid. L-Threonine + NAD+ <=> L-2-Amino-3-oxobutanoic acid + NADH + H+ (R01465, EC 1.1.1.103). Catalysed by threonine 3-dehydrogenase: tdh (K0I63_19220).
- Ammonia <=> Hydroxylamine. Ammonia + NAD+ + H2O <=> Hydroxylamine + NADH + H+ (R00143, EC 1.7.99.1). Catalysed by hydroxylamine reductase: hcp (K0I63_05410).
- Acetate <=> Acetyl adenylate. ATP + Acetate <=> Diphosphate + Acetyl adenylate (R00316, EC 6.2.1.1). Catalysed by acetyl-CoA synthetase: acs.
- Acetyl adenylate <=> Acetyl-CoA. Acetyl adenylate + CoA <=> AMP + Acetyl-CoA (R00236, EC 6.2.1.1). Catalysed by acetyl-CoA synthetase: acs.
- Acetaldehyde <=> Acetate. Acetaldehyde + NADP+ + H2O <=> Acetate + NADPH + H+ (R00711, EC 1.2.1.-). Catalysed by aldehyde dehydrogenase: K0I63_18510.
- Acetyl phosphate <=> Acetate. Acetyl phosphate + H2O <=> Acetate + Orthophosphate (R00317, EC 3.6.1.7). Catalysed by acylphosphatase: K0I63_08340.
- Pyruvate <=> Acetyl-CoA. Pyruvate + CoA + NAD+ <=> Acetyl-CoA + CO2 + NADH + H+ (R00209, EC 1.2.1.104). Catalysed by pyruvate dehydrogenase E1 component: aceE (K0I63_17715); dihydrolipoyl dehydrogenase: lpdA; pyruvate dehydrogenase E2 component (dihydrolipoyllysine-residue acetyltransferase): aceF (K0I63_17710).
- Pyruvate <=> Acetyl-CoA. Acetyl-CoA + Formate <=> CoA + Pyruvate (R00212, EC 2.3.1.54). Catalysed by formate C-acetyltransferase: pflB (K0I63_12400).
- Pyruvate <=> (R)-Lactate. (R)-Lactate + Acceptor <=> Pyruvate + Reduced acceptor (R00297, EC 1.1.99.6). Catalysed by D-lactate dehydrogenase: K0I63_16250.
- Pyruvate <=> (R)-Lactate. (R)-Lactate + NAD+ <=> Pyruvate + NADH + H+ (R00704, EC 1.1.1.28). Catalysed by D-lactate dehydrogenase: K0I63_04080.
- Pyruvate <=> L-Cysteine. L-Cysteine + H2O <=> Hydrogen sulfide + Pyruvate + Ammonia (R00782, EC 4.4.1.13, 4.4.1.28). Catalysed by cysteine-S-conjugate beta-lyase: K0I63_09160; L-cysteine desulfidase: K0I63_10670.
- L-Cystine <=> Thiocysteine. L-Cystine + H2O <=> Pyruvate + Ammonia + Thiocysteine (R02408, EC 4.4.1.13). Catalysed by cysteine-S-conjugate beta-lyase: K0I63_09160.
- L-Cysteate <=> 3-Sulfopyruvate. L-Cysteate + 2-Oxoglutarate <=> 3-Sulfopyruvate + L-Glutamate (R02433, EC 2.6.1.1). Catalysed by aspartate aminotransferase: K0I63_10080.
- D-Alanine <=> D-Alanyl-D-alanine. ATP + 2 D-Alanine <=> ADP + Orthophosphate + D-Alanyl-D-alanine (R01150, EC 6.3.2.4). Catalysed by D-alanine-D-alanine ligase: K0I63_11070.
- Pyruvate <=> Mercaptopyruvate. Mercaptopyruvate + Thioredoxin <=> Hydrogen sulfide + Pyruvate + Thioredoxin disulfide (R03105, EC 2.8.1.2). Catalysed by thiosulfate/3-mercaptopyruvate sulfurtransferase: K0I63_04980.
- 3-Sulfinylpyruvate <=> 3-Sulfino-L-alanine. 3-Sulfino-L-alanine + 2-Oxoglutarate <=> 3-Sulfinylpyruvate + L-Glutamate (R02619, EC 2.6.1.1). Catalysed by aspartate aminotransferase: K0I63_10080.
- L-Cysteine + [Enzyme]-cysteine <=> [Enzyme]-S-sulfanylcysteine. [Enzyme]-cysteine + L-Cysteine <=> [Enzyme]-S-sulfanylcysteine + L-Alanine (R07460, EC 2.8.1.7). Catalysed by cysteine desulfurase: K0I63_12005, K0I63_17320.
- Taurine <=> Sulfoacetaldehyde. Taurine + H2O + 2 Ferricytochrome c <=> Sulfoacetaldehyde + Ammonia + 2 Ferrocytochrome c + 2 H+ (R01685, EC 1.4.2.-). Catalysed by taurine dehydrogenase large subunit: K0I63_10375.
- Mercaptopyruvate <=> L-Cysteine. L-Cysteine + 2-Oxoglutarate <=> Mercaptopyruvate + Glutamate (R00896, EC 2.6.1.1). Catalysed by aspartate aminotransferase: K0I63_10080.
- Methylglyoxal <=> Hydroxyacetone. Methylglyoxal + NADPH + H+ <=> Hydroxyacetone + NADP+ (R02528, EC 1.1.1.-). Catalysed by NADP-dependent alcohol dehydrogenase: K0I63_00350.
- Phosphoenolpyruvate <=> Pyruvate. Nucleoside triphosphate + Pyruvate <=> NDP + Phosphoenolpyruvate (R02320, EC 2.7.1.40). Catalysed by pyruvate kinase: pyk.
- Oxaloacetate <=> L-Aspartate. L-Aspartate + H2O + Oxygen <=> Oxaloacetate + Ammonia + Hydrogen peroxide (R00357, EC 1.4.3.16). Catalysed by L-aspartate oxidase: nadB.
- Oxaloacetate <=> Pyruvate. Oxaloacetate + 2 Sodium cation <=> Pyruvate + CO2 + 2 Sodium cation (R12212, EC 7.2.4.2). Catalysed by oxaloacetate decarboxylase (Na+ extruding) subunit alpha: oadA (K0I63_06220); oxaloacetate decarboxylase (Na+ extruding) subunit gamma: K0I63_06215; carboxybiotin decarboxylase: K0I63_06225.
- Glyoxylate <=> Glycolate. Glycolate + NAD+ <=> Glyoxylate + NADH + H+ (R00717, EC 1.1.1.29). Catalysed by glycerate dehydrogenase: K0I63_04575.
- 2-Oxoglutarate <=> Succinyl-CoA. 2-Oxoglutarate + CoA + NAD+ <=> Succinyl-CoA + CO2 + NADH + H+ (R08549, EC 1.2.1.105). Catalysed by 2-oxoglutarate dehydrogenase E1 component: sucA; dihydrolipoyl dehydrogenase: lpdA; 2-oxoglutarate dehydrogenase E2 component (dihydrolipoamide succinyltransferase): odhB.
- D-Glutamate <=> D-Glutamine. D-Glutamine + H2O <=> D-Glutamate + Ammonia (R01579, EC 3.5.1.2). Catalysed by glutaminase: glsB.
- 2-Methylpropanoyl-CoA <=> 2-Methylprop-2-enoyl-CoA. 2-Methylpropanoyl-CoA + Acceptor <=> 2-Methylprop-2-enoyl-CoA + Reduced acceptor (R02661, EC 1.3.8.7). Catalysed by acyl-CoA dehydrogenase: K0I63_14800.
- 2-Methylprop-2-enoyl-CoA <=> (S)-3-Hydroxyisobutyryl-CoA. 2-Methylprop-2-enoyl-CoA + H2O <=> (S)-3-Hydroxyisobutyryl-CoA (R04224, EC 4.2.1.17). Catalysed by 3-hydroxyacyl-CoA dehydrogenase / enoyl-CoA hydratase / 3-hydroxybutyryl-CoA epimerase: fadJ; 3-hydroxyacyl-CoA dehydrogenase / enoyl-CoA hydratase / 3-hydroxybutyryl-CoA epimerase / enoyl-CoA isomerase: fadB.
- (S)-3-Hydroxyisobutyrate <=> (S)-Methylmalonate semialdehyde. (S)-3-Hydroxyisobutyrate + NAD+ <=> (S)-Methylmalonate semialdehyde + NADH + H+ (R05066, EC 1.1.1.31). Catalysed by 3-hydroxyisobutyrate dehydrogenase: mmsB (K0I63_08560).
- (S)-Methylmalonate semialdehyde <=> Propanoyl-CoA. (S)-Methylmalonate semialdehyde + CoA + NAD+ <=> Propanoyl-CoA + CO2 + NADH + H+ (R00935, EC 1.2.1.27). Catalysed by malonate-semialdehyde dehydrogenase (acetylating) / methylmalonate-semialdehyde dehydrogenase: K0I63_04965, K0I63_08540.
- (S)-Methylmalonate semialdehyde <=> L-3-Aminoisobutanoate. L-Alanine + (S)-Methylmalonate semialdehyde <=> Pyruvate + L-3-Aminoisobutanoate (R04187, EC 2.6.1.18). Catalysed by beta-alanine--pyruvate transaminase: K0I63_04970.
- (S)-Methylmalonate semialdehyde <=> L-3-Aminoisobutanoate. L-3-Aminoisobutanoate + 2-Oxoglutarate <=> (S)-Methylmalonate semialdehyde + L-Glutamate (R04188, EC 2.6.1.22). Catalysed by 4-aminobutyrate aminotransferase / (S)-3-amino-2-methylpropionate transaminase / 5-aminovalerate transaminase: gabT.
- 2-Methylpropanoyl-CoA <=> [Dihydrolipoyllysine-residue (2-methylpropanoyl)transferase] S-(2-methylpropanoyl)dihydrolipoyllysine. 2-Methylpropanoyl-CoA + Enzyme N6-(dihydrolipoyl)lysine <=> CoA + [Dihydrolipoyllysine-residue (2-methylpropanoyl)transferase] S-(2-methylpropanoyl)dihydrolipoyllysine (R02662, EC 2.3.1.168). Catalysed by 2-oxoisovalerate dehydrogenase E2 component (dihydrolipoyl transacylase): K0I63_09955.
- (9Z,12Z,15Z)-Octadecatrienoic acid <=> Phosphatidylcholine. Phosphatidylcholine + H2O <=> 1-Acyl-sn-glycero-3-phosphocholine + (9Z,12Z,15Z)-Octadecatrienoic acid (R07859, EC 3.1.1.4). Catalysed by phospholipase A1/A2: K0I63_03460.
- (9Z,12Z,15Z)-Octadecatrienoic acid <=> Phosphatidylcholine. Phosphatidylcholine + H2O <=> 2-Acyl-sn-glycero-3-phosphocholine + (9Z,12Z,15Z)-Octadecatrienoic acid (R07860, EC 3.1.1.32). Catalysed by phospholipase A1/A2: K0I63_03460.
- Phenylpyruvate <=> 2-Hydroxyphenylacetate. Phenylpyruvate + Oxygen <=> 2-Hydroxyphenylacetate + CO2 (R01372, EC 1.13.11.27). Catalysed by 4-hydroxyphenylpyruvate dioxygenase: hppD.
- L-Phenylalanine <=> N-Acetyl-L-phenylalanine. Acetyl-CoA + L-Phenylalanine <=> CoA + N-Acetyl-L-phenylalanine (R00693, EC 2.3.1.53). Catalysed by L-phenylalanine/L-methionine N-acetyltransferase: K0I63_04655.
- L-Phenylalanine <=> 2-Phenylacetamide. L-Phenylalanine + Oxygen <=> 2-Phenylacetamide + CO2 (R00698, EC 1.11.1.21). Catalysed by catalase-peroxidase: katG (K0I63_03650).
- L-Phenylalanine <=> L-Tyrosine. Tetrahydrobiopterin + L-Phenylalanine + Oxygen <=> Dihydrobiopterin + L-Tyrosine + H2O (R01795, EC 1.14.16.1). Catalysed by phenylalanine-4-hydroxylase: phhA (K0I63_07280).
- Mandelonitrile <=> Prunasin. Prunasin + H2O <=> Mandelonitrile + D-Glucose (R02558, EC 3.2.1.21). Catalysed by beta-glucosidase: K0I63_08710; beta-glucosidase: K0I63_08700.
- Prunasin <=> Amygdalin. Prunasin + D-Glucose <=> Amygdalin + H2O (R02985, EC 3.2.1.21). Catalysed by beta-glucosidase: K0I63_08710; beta-glucosidase: K0I63_08700.
- Quercetin <=> Isoquercitrin. Isoquercitrin + H2O <=> Quercetin + beta-D-Glucose (R13065, EC 3.2.1.21). Catalysed by beta-glucosidase: K0I63_08710; beta-glucosidase: K0I63_08700.
- 4-Coumaryl alcohol <=> p-Hydroxyphenyl lignin (R04007, EC 1.11.1.21). Catalysed by catalase-peroxidase: katG.
- Coniferyl alcohol <=> Guaiacyl lignin (R02596, EC 1.11.1.21). Catalysed by catalase-peroxidase: katG.
- Sinapyl alcohol <=> Syringyl lignin (R03919, EC 1.11.1.21). Catalysed by catalase-peroxidase: katG.
- Itaconate <=> Itaconyl-CoA. ATP + Itaconate + CoA <=> ADP + Orthophosphate + Itaconyl-CoA (R02404, EC 6.2.1.5). Catalysed by succinyl-CoA synthetase alpha subunit: sucD; succinyl-CoA synthetase beta subunit: sucC.
- GTP <=> GMP. GTP + H2O <=> GMP + Diphosphate (R00426, EC 3.6.1.9). Catalysed by nucleoside triphosphate diphosphatase: mazG.
- GTP <=> Guanosine 3'-diphosphate 5'-triphosphate. ATP + GTP <=> AMP + Guanosine 3'-diphosphate 5'-triphosphate (R00429, EC 2.7.6.5). Catalysed by GTP pyrophosphokinase: relA (K0I63_06100); GTP diphosphokinase / guanosine-3',5'-bis(diphosphate) 3'-diphosphatase: spoT (K0I63_18090).
- Guanosine 3'-diphosphate 5'-triphosphate <=> Guanosine 3',5'-bis(diphosphate). Guanosine 3'-diphosphate 5'-triphosphate + H2O <=> Guanosine 3',5'-bis(diphosphate) + Orthophosphate (R03409, EC 3.6.1.11, 3.6.1.40). Catalysed by exopolyphosphatase / guanosine-5'-triphosphate,3'-diphosphate pyrophosphatase: K0I63_01740, K0I63_15940.
- Guanosine 3',5'-bis(diphosphate) <=> GDP. Guanosine 3',5'-bis(diphosphate) + H2O <=> GDP + Diphosphate (R00336, EC 3.1.7.2). Catalysed by GTP diphosphokinase / guanosine-3',5'-bis(diphosphate) 3'-diphosphatase: spoT.
- GDP <=> GTP. GTP + Pyruvate <=> GDP + Phosphoenolpyruvate (R00430, EC 2.7.1.40). Catalysed by pyruvate kinase: pyk.
- GTP <=> 3',5'-Cyclic GMP. GTP <=> 3',5'-Cyclic GMP + Diphosphate (R00434, EC 4.6.1.1). Catalysed by adenylate cyclase: K0I63_05245; adenylate cyclase, class 1: K0I63_01635; adenylate cyclase, class 2: cyaB (K0I63_07760).
- GMP <=> Guanosine. ATP + Guanosine <=> ADP + GMP (R01228, EC 2.7.1.73). Catalysed by inosine kinase: K0I63_11540.
- Guanine <=> GMP. GMP + Diphosphate <=> Guanine + 5-Phospho-alpha-D-ribose 1-diphosphate (R01229, EC 2.4.2.8). Catalysed by hypoxanthine phosphoribosyltransferase: hpt (K0I63_16280).
- Xanthine <=> Xanthosine 5'-phosphate. Xanthosine 5'-phosphate + Diphosphate <=> Xanthine + 5-Phospho-alpha-D-ribose 1-diphosphate (R02142, EC 2.4.2.8). Catalysed by hypoxanthine phosphoribosyltransferase: hpt.
- Xanthosine 5'-phosphate <=> Xanthosine. Xanthosine 5'-phosphate + H2O <=> Xanthosine + Orthophosphate (R02719, EC 3.1.3.5). Catalysed by 5'-nucleotidase: K0I63_06460; 5'-nucleotidase: K0I63_07730; 5'/3'-nucleotidase: surE; 5'-nucleotidase / UDP-sugar diphosphatase: ushA.
- Xanthosine <=> Xanthine. Xanthosine + Orthophosphate <=> Xanthine + alpha-D-Ribose 1-phosphate (R02297, EC 2.4.2.1). Catalysed by purine-nucleoside phosphorylase: deoD.
- dGTP <=> dGMP. dGTP + H2O <=> dGMP + Diphosphate (R01855, EC 3.6.1.-). Catalysed by XTP/dITP diphosphohydrolase: rdgB (K0I63_05740).
- dGTP <=> Deoxyguanosine. dGTP + H2O <=> Deoxyguanosine + Triphosphate (R01856, EC 3.1.5.1). Catalysed by dGTPase: K0I63_09880, dgt (K0I63_15830).
- Deoxyguanosine <=> dGMP. dGMP + H2O <=> Deoxyguanosine + Orthophosphate (R01968, EC 3.1.3.5, 3.1.3.89). Catalysed by 5'-nucleotidase: K0I63_06460; 5'-nucleotidase: K0I63_07730; 5'/3'-nucleotidase: surE; 5'-deoxynucleotidase: yfbR (K0I63_09885); 5'-nucleotidase / UDP-sugar diphosphatase: ushA.
- Deoxyguanosine <=> Guanine. Deoxyguanosine + Orthophosphate <=> Guanine + 2-Deoxy-D-ribose 1-phosphate (R01969, EC 2.4.2.1). Catalysed by purine-nucleoside phosphorylase: deoD.
- GTP <=> dGTP. GTP + Formate <=> dGTP + CO2 + H2O (R11633, EC 1.1.98.6). Catalysed by ribonucleoside-triphosphate reductase (formate): nrdD (K0I63_12690).
- Dihydrofolate <=> Folate. Dihydrofolate + NAD+ <=> Folate + NADH + H+ (R02235, EC 1.5.1.3). Catalysed by dihydrofolate reductase: folA.
- Folate <=> Tetrahydrofolate. Tetrahydrofolate + 2 NAD+ <=> Folate + 2 NADH + 2 H+ (R00937, EC 1.5.1.3). Catalysed by dihydrofolate reductase: folA.
- Tetrahydrofolate <=> 10-Formyltetrahydrofolate. 10-Formyltetrahydrofolate + H2O <=> Formate + Tetrahydrofolate (R00944, EC 3.5.1.10). Catalysed by formyltetrahydrofolate deformylase: purU (K0I63_13660).
- Folinic acid <=> 5,10-Methenyltetrahydrofolate. ATP + Folinic acid + H+ <=> ADP + Orthophosphate + 5,10-Methenyltetrahydrofolate (R02301, EC 6.3.3.2). Catalysed by 5-formyltetrahydrofolate cyclo-ligase: K0I63_15895.
- Tetrahydrofolate <=> 10-Formyltetrahydrofolate. L-Methionyl-tRNA + 10-Formyltetrahydrofolate <=> Tetrahydrofolate + N-Formylmethionyl-tRNA (R03940, EC 2.1.2.9). Catalysed by methionyl-tRNA formyltransferase: fmt (K0I63_19375).
- Tetrahydrofolate <=> 5,10-Methenyltetrahydrofolate. 5'-Phosphoribosylglycinamide + 5,10-Methenyltetrahydrofolate + H2O <=> 5'-Phosphoribosyl-N-formylglycinamide + Tetrahydrofolate (R04326, EC 2.1.2.2). Catalysed by phosphoribosylglycinamide formyltransferase 1: purN.
- Folate <=> Tetrahydrofolate. Tetrahydrofolate + 2 NADP+ <=> Folate + 2 NADPH + 2 H+ (R00940, EC 1.5.1.3). Catalysed by dihydrofolate reductase: folA.
- Dihydrofolate <=> Folate. Dihydrofolate + NADP+ <=> Folate + NADPH + H+ (R02236, EC 1.5.1.3). Catalysed by dihydrofolate reductase: folA.
- L-Methionine <=> Methanethiol. O-Acetyl-L-homoserine + Methanethiol <=> L-Methionine + Acetate (R00651, EC 2.5.1.49). Catalysed by O-acetylhomoserine (thiol)-lyase: K0I63_14005.
- Hydrogen sulfide <=> Thiosulfate. Thiosulfate + Menaquinol <=> Sulfite + Hydrogen sulfide + Menaquinone (R10149, EC 1.8.5.5). Catalysed by thiosulfate reductase / polysulfide reductase chain A: phsA (K0I63_03125).
- Thiosulfate <=> Sulfite. Thiosulfate + Cyanide ion <=> Sulfite + Thiocyanate (R01931, EC 2.8.1.1). Catalysed by thiosulfate/3-mercaptopyruvate sulfurtransferase: K0I63_04980; thiosulfate sulfurtransferase: glpE (K0I63_19225); thiosulfate sulfurtransferase: K0I63_12655, K0I63_18235.
- P1,P4-Bis(5'-adenosyl)tetraphosphate <=> ADP. P1,P4-Bis(5'-adenosyl)tetraphosphate + H2O <=> 2 ADP (R00125, EC 3.6.1.41). Catalysed by bis(5'-nucleosyl)-tetraphosphatase (symmetrical): K0I63_04525.
- AMP <=> Adenine. AMP + H2O <=> Adenine + D-Ribose 5-phosphate (R00182, EC 3.2.2.4). Catalysed by pyrimidine/purine-5'-nucleotide nucleosidase: ppnN (K0I63_14245).
- Adenosine <=> Adenine. Adenosine + Orthophosphate <=> Adenine + alpha-D-Ribose 1-phosphate (R01561, EC 2.4.2.1). Catalysed by purine-nucleoside phosphorylase: deoD; purine-nucleoside/S-methyl-5'-thioadenosine phosphorylase / adenosine deaminase: pgeF.
- AMP <=> Adenine. AMP + Diphosphate <=> Adenine + 5-Phospho-alpha-D-ribose 1-diphosphate (R00190, EC 2.4.2.7). Catalysed by adenine phosphoribosyltransferase: apt (K0I63_11580).
- ATP <=> AMP. ATP + H2O <=> AMP + Diphosphate (R00087, EC 3.6.1.9). Catalysed by nucleoside triphosphate diphosphatase: mazG.
- ATP <=> 3',5'-Cyclic AMP. ATP <=> 3',5'-Cyclic AMP + Diphosphate (R00089, EC 4.6.1.1). Catalysed by adenylate cyclase: K0I63_05245; adenylate cyclase, class 1: K0I63_01635; adenylate cyclase, class 2: cyaB.
- 3',5'-Cyclic AMP <=> AMP. 3',5'-Cyclic AMP + H2O <=> AMP (R00191, EC 3.1.4.53). Catalysed by 3',5'-cyclic-AMP phosphodiesterase: cpdA (K0I63_02770).
- dATP <=> dADP. dATP + Pyruvate <=> dADP + Phosphoenolpyruvate (R01138, EC 2.7.1.40). Catalysed by pyruvate kinase: pyk.
- dADP <=> dAMP. ATP + dAMP <=> ADP + dADP (R01547, EC 2.7.4.3). Catalysed by adenylate kinase: adk.
- dAMP <=> Deoxyadenosine. dAMP + H2O <=> Deoxyadenosine + Orthophosphate (R02088, EC 3.1.3.5, 3.1.3.89). Catalysed by 5'-nucleotidase: K0I63_06460; 5'-nucleotidase: K0I63_07730; 5'/3'-nucleotidase: surE; 5'-deoxynucleotidase: yfbR; 5'-nucleotidase / UDP-sugar diphosphatase: ushA.
- Deoxyadenosine <=> Deoxyinosine. Deoxyadenosine + H2O <=> Deoxyinosine + Ammonia (R02556, EC 3.5.4.4). Catalysed by adenosine deaminase: add.
- Deoxyadenosine <=> Adenine. Deoxyadenosine + Orthophosphate <=> Adenine + 2-Deoxy-D-ribose 1-phosphate (R02557, EC 2.4.2.1). Catalysed by purine-nucleoside phosphorylase: deoD.
- ATP <=> dATP. ATP + Formate <=> dATP + CO2 + H2O (R11634, EC 1.1.98.6). Catalysed by ribonucleoside-triphosphate reductase (formate): nrdD.
- L-Methionine <=> Methanethiol. L-Methionine + H2O <=> Methanethiol + Ammonia + 2-Oxobutanoate (R00654, EC 4.4.1.11). Catalysed by methionine-gamma-lyase: megL (K0I63_12905).
- L-Methionine <=> L-Methionine S-oxide. L-Methionine + Thioredoxin disulfide + H2O <=> L-Methionine S-oxide + Thioredoxin (R02025, EC 1.8.4.14). Catalysed by L-methionine (R)-S-oxide reductase: K0I63_09215.
- Cob(I)yrinate a,c diamide <=> Adenosyl cobyrinate a,c diamide. Cob(I)yrinate a,c diamide + ATP <=> Adenosyl cobyrinate a,c diamide + Triphosphate (R05220, EC 2.5.1.17). Catalysed by cob(I)alamin adenosyltransferase: cobO.
- 1-(5'-Phosphoribosyl)-5-amino-4-imidazolecarboxamide <=> 5-Amino-4-imidazolecarboxyamide. 1-(5'-Phosphoribosyl)-5-amino-4-imidazolecarboxamide + Diphosphate <=> 5-Amino-4-imidazolecarboxyamide + 5-Phospho-alpha-D-ribose 1-diphosphate (R04378, EC 2.4.2.7). Catalysed by adenine phosphoribosyltransferase: apt.
- IMP <=> Inosine. ATP + Inosine <=> ADP + IMP (R01131, EC 2.7.1.73). Catalysed by inosine kinase: K0I63_11540.
- Hypoxanthine <=> Deoxyinosine. Deoxyinosine + Orthophosphate <=> Hypoxanthine + 2-Deoxy-D-ribose 1-phosphate (R02748, EC 2.4.2.1). Catalysed by purine-nucleoside phosphorylase: deoD.
- IMP <=> Hypoxanthine. IMP + Diphosphate <=> Hypoxanthine + 5-Phospho-alpha-D-ribose 1-diphosphate (R01132, EC 2.4.2.8). Catalysed by hypoxanthine phosphoribosyltransferase: hpt.
- Dimethylallyl diphosphate <=> tRNA containing 6-isopentenyladenosine. Dimethylallyl diphosphate + tRNA adenine <=> Diphosphate + tRNA containing 6-isopentenyladenosine (R01122, EC 2.5.1.75). Catalysed by tRNA dimethylallyltransferase: miaA (K0I63_02890).
- 3-Methyl-2-oxobutanoic acid <=> L-Valine. L-Valine + Pyruvate <=> 3-Methyl-2-oxobutanoic acid + L-Alanine (R01215, EC 2.6.1.66). Catalysed by alanine-synthesizing transaminase: K0I63_09890.
- 3-Methyl-2-oxobutanoic acid <=> L-Valine. L-Valine + H2O + NAD+ <=> 3-Methyl-2-oxobutanoic acid + Ammonia + NADH + H+ (R01434, EC 1.4.1.9). Catalysed by leucine dehydrogenase: K0I63_07970.
- 3-Methyl-2-oxobutanoic acid <=> [Dihydrolipoyllysine-residue (2-methylpropanoyl)transferase] S-(2-methylpropanoyl)dihydrolipoyllysine. 3-Methyl-2-oxobutanoic acid + Enzyme N6-(lipoyl)lysine <=> [Dihydrolipoyllysine-residue (2-methylpropanoyl)transferase] S-(2-methylpropanoyl)dihydrolipoyllysine + CO2 (R01701, EC 1.2.4.4). Catalysed by 2-oxoisovalerate dehydrogenase E1 component subunit alpha: K0I63_09945; 2-oxoisovalerate dehydrogenase E1 component subunit beta: K0I63_09950; 2-oxoisovalerate dehydrogenase E1 component: K0I63_04645.
- 2-Oxobutanoate <=> Propanoyl-CoA. 2-Oxobutanoate + CoA <=> Propanoyl-CoA + Formate (R06987, EC 2.3.1.54). Catalysed by formate C-acetyltransferase: pflB.
- 2-Oxobutanoate <=> 2-(alpha-Hydroxypropyl)thiamine diphosphate. 2-Oxobutanoate + Thiamin diphosphate <=> 2-(alpha-Hydroxypropyl)thiamine diphosphate + CO2 (R10996, EC 1.2.4.4). Catalysed by 2-oxoisovalerate dehydrogenase E1 component subunit alpha: K0I63_09945; 2-oxoisovalerate dehydrogenase E1 component subunit beta: K0I63_09950; 2-oxoisovalerate dehydrogenase E1 component: K0I63_04645.
- 2-(alpha-Hydroxypropyl)thiamine diphosphate <=> Enzyme N6-(S-propyldihydrolipoyl)lysine. 2-(alpha-Hydroxypropyl)thiamine diphosphate + Enzyme N6-(lipoyl)lysine <=> Enzyme N6-(S-propyldihydrolipoyl)lysine + Thiamin diphosphate (R10997, EC 1.2.4.4). Catalysed by 2-oxoisovalerate dehydrogenase E1 component subunit alpha: K0I63_09945; 2-oxoisovalerate dehydrogenase E1 component subunit beta: K0I63_09950; 2-oxoisovalerate dehydrogenase E1 component: K0I63_04645.
- (S)-3-Methyl-2-oxopentanoic acid <=> L-Isoleucine. L-Isoleucine + NAD+ + H2O <=> (S)-3-Methyl-2-oxopentanoic acid + Ammonia + NADH + H+ (R02196, EC 1.4.1.9). Catalysed by leucine dehydrogenase: K0I63_07970.
- (S)-3-Methyl-2-oxopentanoic acid <=> [Dihydrolipoyllysine-residue (2-methylpropanoyl)transferase] S-(2-methylbutanoyl)dihydrolipoyllysine. (S)-3-Methyl-2-oxopentanoic acid + Enzyme N6-(lipoyl)lysine <=> [Dihydrolipoyllysine-residue (2-methylpropanoyl)transferase] S-(2-methylbutanoyl)dihydrolipoyllysine + CO2 (R04225, EC 1.2.4.4). Catalysed by 2-oxoisovalerate dehydrogenase E1 component subunit alpha: K0I63_09945; 2-oxoisovalerate dehydrogenase E1 component subunit beta: K0I63_09950; 2-oxoisovalerate dehydrogenase E1 component: K0I63_04645.
- (S)-2-Methylbutanoyl-CoA <=> [Dihydrolipoyllysine-residue (2-methylpropanoyl)transferase] S-(2-methylbutanoyl)dihydrolipoyllysine. (S)-2-Methylbutanoyl-CoA + Enzyme N6-(dihydrolipoyl)lysine <=> CoA + [Dihydrolipoyllysine-residue (2-methylpropanoyl)transferase] S-(2-methylbutanoyl)dihydrolipoyllysine (R03174, EC 2.3.1.168). Catalysed by 2-oxoisovalerate dehydrogenase E2 component (dihydrolipoyl transacylase): K0I63_09955.
- D-Fructose <=> D-Fructose 6-phosphate. ATP + D-Fructose <=> ADP + D-Fructose 6-phosphate (R00760, EC 2.7.1.4). Catalysed by fructokinase: mak (K0I63_07245), mak (K0I63_08715).
- D-Fructose 1-phosphate <=> Glycerone phosphate. D-Fructose 1-phosphate <=> Glycerone phosphate + D-Glyceraldehyde (R02568, EC 4.1.2.13). Catalysed by fructose-bisphosphate aldolase, class II: fba.
- alpha-D-Glucose <=> beta-D-Glucose (R01602, EC 5.1.3.3). Catalysed by aldose 1-epimerase: K0I63_16895.
- alpha-D-Glucose <=> Dextrin. Dextrin + H2O <=> D-Glucose + Dextrin (R01791, EC 3.2.1.3). Catalysed by glucoamylase: K0I63_09680.
- alpha-D-Glucose 6-phosphate <=> alpha-D-Glucose. Protein N(pi)-phospho-L-histidine + D-Glucose <=> Protein histidine + alpha-D-Glucose 6-phosphate (R02738, EC 2.7.1.199). Catalysed by sugar PTS system EIIA component: crr (K0I63_09635); glucose PTS system EIICB or EIICBA component: K0I63_13665.
- CTP <=> CMP. CTP + H2O <=> CMP + Diphosphate (R00515, EC 3.6.1.9, 3.6.1.-). Catalysed by nucleoside triphosphate diphosphatase: mazG; nucleoside triphosphate pyrophosphatase: K0I63_02075.
- CMP <=> Cytosine. CMP + H2O <=> Cytosine + D-Ribose 5-phosphate (R00510, EC 3.2.2.10). Catalysed by pyrimidine/purine-5'-nucleotide nucleosidase: ppnN.
- CMP <=> Cytidine. CMP + H2O <=> Cytidine + Orthophosphate (R00511, EC 3.1.3.5, 3.1.3.-). Catalysed by 5'-nucleotidase: K0I63_06460; 5'-nucleotidase: K0I63_07730; 5'/3'-nucleotidase: surE; pyrimidine 5'-nucleotidase: yjjG (K0I63_01855); 5'-nucleotidase / UDP-sugar diphosphatase: ushA.
- Cytidine <=> Uridine. Cytidine + H2O <=> Uridine + Ammonia (R01878, EC 3.5.4.5). Catalysed by cytidine deaminase: cdd (K0I63_08245).
- Uridine <=> Uracil. Uridine + H2O <=> Uracil + D-Ribose (R01080, EC 3.2.2.3, 3.2.2.8). Catalysed by pyrimidine-specific ribonucleoside hydrolase: rihA (K0I63_03590).
- Uracil <=> Pseudouridine 5'-phosphate. Uracil + D-Ribose 5-phosphate <=> Pseudouridine 5'-phosphate + H2O (R01055, EC 4.2.1.70). Catalysed by pseudouridylate synthase: K0I63_14075.
- Cytidine <=> Cytosine. Cytidine + H2O <=> Cytosine + D-Ribose (R02137, EC 3.2.2.8). Catalysed by pyrimidine-specific ribonucleoside hydrolase: rihA.
- CMP <=> Cytidine. ATP + Cytidine <=> ADP + CMP (R00513, EC 2.7.1.48). Catalysed by uridine kinase: udk (K0I63_08070).
- CMP <=> Cytidine. UTP + Cytidine <=> UDP + CMP (R00516). Catalysed by uridine kinase: udk.
- CMP <=> Cytidine. GTP + Cytidine <=> GDP + CMP (R00517, EC 2.7.1.48). Catalysed by uridine kinase: udk.
- CMP <=> Cytidine. dATP + Cytidine <=> dADP + CMP (R01548). Catalysed by uridine kinase: udk.
- CMP <=> Cytidine. dGTP + Cytidine <=> dGDP + CMP (R02091). Catalysed by uridine kinase: udk.
- CMP <=> Cytidine. dCTP + Cytidine <=> dCDP + CMP (R02371). Catalysed by uridine kinase: udk.
- CMP <=> Cytidine. dUTP + Cytidine <=> dUDP + CMP (R02372). Catalysed by uridine kinase: udk.
- CDP <=> CMP. ATP + CMP <=> ADP + CDP (R00512, EC 2.7.4.25). Catalysed by CMP/dCMP kinase: cmk (K0I63_10090).
- dCTP <=> dUTP. dCTP + H2O <=> dUTP + Ammonia (R02325, EC 3.5.4.13). Catalysed by dCTP deaminase: dcd (K0I63_08075).
- dUDP <=> dUMP. ATP + dUMP <=> ADP + dUDP (R02098, EC 2.7.4.9). Catalysed by dTMP kinase: tmk.
- dUMP <=> dCMP. dCMP + H2O <=> dUMP + Ammonia (R01663, EC 3.5.4.12). Catalysed by dCMP deaminase: K0I63_15820.
- dUTP <=> UTP. UTP + Formate <=> dUTP + CO2 + H2O (R11635, EC 1.1.98.6). Catalysed by ribonucleoside-triphosphate reductase (formate): nrdD.
- CTP <=> dCTP. CTP + Formate <=> dCTP + CO2 + H2O (R11636, EC 1.1.98.6). Catalysed by ribonucleoside-triphosphate reductase (formate): nrdD.
- Glutaconyl-1-CoA <=> Crotonoyl-CoA. Glutaconyl-1-CoA <=> Crotonoyl-CoA + CO2 (R03028, EC 1.3.8.6, 7.2.4.5). Catalysed by carboxybiotin decarboxylase: K0I63_06225.
- L-Serine <=> Dehydroalanine. L-Serine <=> Dehydroalanine + H2O (R00590, EC 4.3.1.17). Catalysed by L-serine dehydratase: K0I63_03815, K0I63_08325.
- L-Serine <=> 5,10-Methylenetetrahydromethanopterin. L-Serine + 5,6,7,8-Tetrahydromethanopterin <=> 5,10-Methylenetetrahydromethanopterin + Glycine + H2O (R09099, EC 2.1.2.1). Catalysed by glycine hydroxymethyltransferase: K0I63_06015.
- N-Acetyl-D-glucosamine <=> N-Acetyl-alpha-D-glucosamine 1-phosphate. N-Acetyl-D-glucosamine + ATP <=> N-Acetyl-alpha-D-glucosamine 1-phosphate + ADP (R08968, EC 2.7.1.162, 2.7.1.-). Catalysed by N-acetylmuramate 1-kinase: K0I63_04555.

The pathway described above: Metabolic pathways - Shewanella rhizosphaerae
KEGG pathway srhs01100
